One subsystem of AGORA2 Streptococcus agalactiae GB00922, a genome-scale metabolic model of Streptococcus agalactiae GB00922, version 2.01: 9 reactions and 12 genes.

1. D-Glyceraldehyde 3-phosphate phosphatase
   L-arginine + Glyceraldehyde 3-phosphate <-> H+ + L-N2-(2-Carboxyethyl)arginine + phosphate  (cytosol)
   Genes: WP_001226236.1 or SAG0359_RS116475 or WP_000357880.1 or SAG0359_RS116590

2. Carboxylic Acid Dissociation, EC 4.2.1.1
   CO2 + H2O <-> H+ + Bicarbonate  (cytosol)
   Genes: SAG0359_RS120670 or (QOR44_RS02155 [WP_000683375.1] or WP_000214745.1)
   MetaNetX MNXR2856

3. S-Adenosyl-L-Methionine:tRNA Guanine N7-Methyltransferase;, EC 2.1.1.33
   tRNA-Containing-N7-Methylguanine + S-Adenosyl-L-homocysteine + H+ <-> tRNA-Guanine + S-Adenosyl-L-methionine  (cytosol)
   Genes: WP_000670032.1
   Rhea 42711; KEGG R00600

4. alcohol:NAD+ oxidoreductase
   2-Hydroxymethylnaphthalene + NAD+ <-> 2-Naphthaldehyde + H+ + NADH  (cytosol)
   Genes: SAG0359_RS118705 or QOR44_RS07990 [WP_001200719.1] or SAG0359_RS118710

5. alcohol:NAD+ oxidoreductase
   1-Hydroxymethylnaphthalene + NAD+ <-> 1-Naphthaldehyde + H+ + NADH  (cytosol)
   Genes: QOR44_RS07990 [WP_001200719.1] or SAG0359_RS118705 or SAG0359_RS118710

6. primary_alcohol:NAD+ oxidoreductase
   Primary alcohol + NAD+ <-> Aldehyde + H+ + NADH  (cytosol)
   Genes: SAG0359_RS118710 or QOR44_RS07990 [WP_001200719.1] or SAG0359_RS118705

7. Secondary_alcohol:NAD+ oxidoreductase
   Secondary alcohol + NAD+ <-> H+ + Ketone + NADH  (cytosol)
   Genes: SAG0359_RS118710 or QOR44_RS07990 [WP_001200719.1] or SAG0359_RS118705

8. CTP:D-Tagatose 6-Phosphate 1-Phosphotransferase
   D-tagatofuranose 6-phosphate(2-) + CTP <-> D-tagatofuranose 1,6-bisphosphate(4-) + CDP + H+  (cytosol)
   Genes: SAG0359_RS111710
   MetaNetX MNXR105355

9. ITP:D-Tagatose 6-Phosphate 1-Phosphotransferase
   D-tagatofuranose 6-phosphate(2-) + ITP(3-) <-> D-tagatofuranose 1,6-bisphosphate(4-) + H+ + IDP(3-)  (cytosol)
   Genes: SAG0359_RS111710
   MetaNetX MNXR105356

Genes: WP_001226236.1, SAG0359_RS116475, WP_000357880.1, SAG0359_RS116590, SAG0359_RS120670, QOR44_RS02155, WP_000214745.1, WP_000670032.1, SAG0359_RS118705, QOR44_RS07990, SAG0359_RS118710, SAG0359_RS111710

Subsystem: Miscellaneous